Biosynthesis of amino acids - Paenibacillus thiaminolyticus
KEGG pathway pthi01230
Organism: Paenibacillus thiaminolyticus (Prokaryotes > Bacteria > Bacilli > Paenibacillus)
Genes are placed on KEGG's reference pathway by orthology. The organism may not use every step.
Only part of this genome's gene assignments is listed here.
Class: Pathway map

This map presents a modular architecture of the biosynthesis pathways of twenty amino acids, which may be viewed as consisting of the core part and its extensions. The core part is the KEGG module for conversion of three-carbon compounds from glyceraldehyde-3P to pyruvate, together with the pathways around serine and glycine. This KEGG module is the most conserved one in the KEGG MODULE database and is found in almost all the completely sequenced genomes. The extensions are the pathways containing the reaction modules RM001, RM033, RM032, and RM002 for biosynthesis of branched-chain amino acids (left) and basic amino acids (bottom), and the pathways for biosynthesis of histidine and aromatic amino acids (top right). It is interesting to note that the so-called essential amino acids that cannot be synthesized in human and other organisms generally appear in these extensions. Furthermore, the bottom extension of basic amino acids appears to be most divergent containing multiple pathways for lysine biosynthesis and multiple gene sets for arginine biosynthesis.

Valine/isoleucine biosynthesis, pyruvate => valine / 2-oxobutanoate => isoleucine (module M00019, complete in this genome):
1. Pyruvate => (S)-2-Acetolactate. (S)-2-Acetolactate + CO2 <=> 2 Pyruvate (R00226, EC 2.2.1.6). Catalysed by acetolactate synthase I/II/III large subunit: NDS46_14735, ilvB (NDS46_22975); acetolactate synthase I/III small subunit: ilvN (NDS46_22970).
2. (S)-2-Acetolactate <=> 3-Hydroxy-3-methyl-2-oxobutanoic acid (R05071, EC 1.1.1.86). Catalysed by ketol-acid reductoisomerase: ilvC (NDS46_22965).
3. 3-Hydroxy-3-methyl-2-oxobutanoic acid => (R)-2,3-Dihydroxy-3-methylbutanoate. (R)-2,3-Dihydroxy-3-methylbutanoate + NADP+ <=> 3-Hydroxy-3-methyl-2-oxobutanoic acid + NADPH + H+ (R04440, EC 1.1.1.86). Catalysed by ketol-acid reductoisomerase: ilvC.
* Alternative to steps 2-3: (S)-2-Acetolactate => (R)-2,3-Dihydroxy-3-methylbutanoate. (R)-2,3-Dihydroxy-3-methylbutanoate + NADP+ <=> (S)-2-Acetolactate + NADPH + H+ (R04439, EC 1.1.1.86). Catalysed by ketol-acid reductoisomerase: ilvC.
4. (R)-2,3-Dihydroxy-3-methylbutanoate => 3-Methyl-2-oxobutanoic acid. (R)-2,3-Dihydroxy-3-methylbutanoate <=> 3-Methyl-2-oxobutanoic acid + H2O (R04441, EC 4.2.1.9). Catalysed by dihydroxy-acid dehydratase: ilvD (NDS46_08275).
5. 3-Methyl-2-oxobutanoic acid <=> L-Valine. L-Valine + 2-Oxoglutarate <=> 3-Methyl-2-oxobutanoic acid + L-Glutamate (R01214, EC 2.6.1.42). Catalysed by branched-chain amino acid aminotransferase: ilvE (NDS46_07700).
6. New starting compound: 2-Oxobutanoate => (S)-2-Aceto-2-hydroxybutanoate. Pyruvate + 2-Oxobutanoate <=> (S)-2-Aceto-2-hydroxybutanoate + CO2 (R08648, EC 2.2.1.6). Catalysed by acetolactate synthase I/II/III large subunit: NDS46_14735, ilvB; acetolactate synthase I/III small subunit: ilvN.
7. (S)-2-Aceto-2-hydroxybutanoate <=> (R)-3-Hydroxy-3-methyl-2-oxopentanoate (R05069, EC 1.1.1.86). Catalysed by ketol-acid reductoisomerase: ilvC.
8. (R)-3-Hydroxy-3-methyl-2-oxopentanoate => (R)-2,3-Dihydroxy-3-methylpentanoate. (R)-2,3-Dihydroxy-3-methylpentanoate + NADP+ <=> (R)-3-Hydroxy-3-methyl-2-oxopentanoate + NADPH + H+ (R05068, EC 1.1.1.86). Catalysed by ketol-acid reductoisomerase: ilvC.
9. (R)-2,3-Dihydroxy-3-methylpentanoate => (S)-3-Methyl-2-oxopentanoic acid. (R)-2,3-Dihydroxy-3-methylpentanoate <=> (S)-3-Methyl-2-oxopentanoic acid + H2O (R05070, EC 4.2.1.9). Catalysed by dihydroxy-acid dehydratase: ilvD.
10. (S)-3-Methyl-2-oxopentanoic acid <=> L-Isoleucine. L-Isoleucine + 2-Oxoglutarate <=> (S)-3-Methyl-2-oxopentanoic acid + L-Glutamate (R02199, EC 2.6.1.42). Catalysed by branched-chain amino acid aminotransferase: ilvE.

Methionine biosynthesis, aspartate => homoserine => methionine (module M00017, complete in this genome):
1. L-Aspartate => 4-Phospho-L-aspartate. ATP + L-Aspartate <=> ADP + 4-Phospho-L-aspartate (R00480, EC 2.7.2.4). Catalysed by aspartate kinase: dapG (NDS46_10990), NDS46_18495.
2. 4-Phospho-L-aspartate => L-Aspartate 4-semialdehyde. L-Aspartate 4-semialdehyde + Orthophosphate + NADP+ <=> 4-Phospho-L-aspartate + NADPH + H+ (R02291, EC 1.2.1.11). Catalysed by aspartate-semialdehyde dehydrogenase: NDS46_10985.
3. L-Aspartate 4-semialdehyde => L-Homoserine. L-Homoserine + NAD+ <=> L-Aspartate 4-semialdehyde + NADH + H+ (R01773, EC 1.1.1.3). Catalysed by homoserine dehydrogenase: NDS46_07680. Alternatively: L-Homoserine + NADP+ <=> L-Aspartate 4-semialdehyde + NADPH + H+ (R01775, EC 1.1.1.3). Catalysed by homoserine dehydrogenase: NDS46_07680.
4. L-Homoserine => O-Succinyl-L-homoserine. Succinyl-CoA + L-Homoserine <=> CoA + O-Succinyl-L-homoserine (R01777, EC 2.3.1.46). Catalysed by homoserine O-succinyltransferase/O-acetyltransferase: metA (NDS46_22280).
5. O-Succinyl-L-homoserine => L-Cystathionine. O-Succinyl-L-homoserine + L-Cysteine <=> L-Cystathionine + Succinate (R03260, EC 2.5.1.48). Catalysed by cystathionine gamma-synthase: NDS46_22275.
6. From the product of step 3: L-Homoserine => O-Phospho-L-homoserine. ATP + L-Homoserine <=> ADP + O-Phospho-L-homoserine (R01771, EC 2.7.1.39). Catalysed by homoserine kinase: thrB (NDS46_07690).
7. O-Phospho-L-homoserine => L-Cystathionine. Reaction R13363.
8. L-Cystathionine => L-Homocysteine. L-Cystathionine + H2O <=> L-Homocysteine + Ammonia + Pyruvate (R01286, EC 4.4.1.13). Catalysed by cysteine-S-conjugate beta-lyase: NDS46_22270; cysteine-S-conjugate beta-lyase: NDS46_16855.
9. L-Homocysteine => L-Methionine. 5-Methyltetrahydrofolate + L-Homocysteine <=> Tetrahydrofolate + L-Methionine (R00946, EC 2.1.1.13). Catalysed by 5-methyltetrahydrofolate--homocysteine methyltransferase: metH (NDS46_17155); methionine synthase / methylenetetrahydrofolate reductase (NADH): NDS46_09930. Alternatively: 5-Methyltetrahydropteroyltri-L-glutamate + L-Homocysteine <=> Tetrahydropteroyltri-L-glutamate + L-Methionine (R04405, EC 2.1.1.14). Catalysed by 5-methyltetrahydropteroyltriglutamate--homocysteine methyltransferase: metE (NDS46_11215).

Lysine biosynthesis, DAP dehydrogenase pathway, aspartate => lysine (module M00526, complete in this genome):
1. L-Aspartate => 4-Phospho-L-aspartate. Reaction R00480 (dapG, NDS46_18495), as in step 1 of module M00017.
2. 4-Phospho-L-aspartate => L-Aspartate 4-semialdehyde. Reaction R02291 (NDS46_10985), as in step 2 of module M00017.
3. L-Aspartate 4-semialdehyde => (2S,4S)-4-Hydroxy-2,3,4,5-tetrahydrodipicolinate. L-Aspartate 4-semialdehyde + Pyruvate <=> (2S,4S)-4-Hydroxy-2,3,4,5-tetrahydrodipicolinate + H2O (R10147, EC 4.3.3.7). Catalysed by 4-hydroxy-tetrahydrodipicolinate synthase: dapA (NDS46_10995), dapA (NDS46_16105), hpaI (NDS46_23270).
4. (2S,4S)-4-Hydroxy-2,3,4,5-tetrahydrodipicolinate => 2,3,4,5-Tetrahydrodipicolinate. 2,3,4,5-Tetrahydrodipicolinate + NAD+ + H2O <=> (2S,4S)-4-Hydroxy-2,3,4,5-tetrahydrodipicolinate + NADH + H+ (R04198, EC 1.17.1.8). Catalysed by 4-hydroxy-tetrahydrodipicolinate reductase: dapB (NDS46_17660). Alternatively: 2,3,4,5-Tetrahydrodipicolinate + NADP+ + H2O <=> (2S,4S)-4-Hydroxy-2,3,4,5-tetrahydrodipicolinate + NADPH + H+ (R04199, EC 1.17.1.8). Catalysed by 4-hydroxy-tetrahydrodipicolinate reductase: dapB.
5. 2,3,4,5-Tetrahydrodipicolinate => L-2-Amino-6-oxoheptanedioate. L-2-Amino-6-oxoheptanedioate <=> 2,3,4,5-Tetrahydrodipicolinate + H2O (R04336). Non-enzymatic.
6. L-2-Amino-6-oxoheptanedioate => meso-2,6-Diaminoheptanedioate. meso-2,6-Diaminoheptanedioate + NADP+ + H2O <=> L-2-Amino-6-oxoheptanedioate + Ammonia + NADPH + H+ (R02755, EC 1.4.1.16). Catalysed by diaminopimelate dehydrogenase: NDS46_02235.
7. meso-2,6-Diaminoheptanedioate => L-Lysine. meso-2,6-Diaminoheptanedioate <=> L-Lysine + CO2 (R00451, EC 4.1.1.20). Catalysed by diaminopimelate decarboxylase: lysA (NDS46_18130).

Shikimate pathway, phosphoenolpyruvate + erythrose-4P => chorismate (module M00022, complete in this genome):
1. Phosphoenolpyruvate + D-Erythrose 4-phosphate => 2-Dehydro-3-deoxy-D-arabino-heptonate 7-phosphate. Phosphoenolpyruvate + D-Erythrose 4-phosphate + H2O <=> 2-Dehydro-3-deoxy-D-arabino-heptonate 7-phosphate + Orthophosphate (R01826, EC 2.5.1.54). Catalysed by 3-deoxy-7-phosphoheptulonate synthase: aroF (NDS46_22110); 3-deoxy-7-phosphoheptulonate synthase / chorismate mutase: NDS46_16095.
2. 2-Dehydro-3-deoxy-D-arabino-heptonate 7-phosphate => 3-Dehydroquinate. 2-Dehydro-3-deoxy-D-arabino-heptonate 7-phosphate <=> 3-Dehydroquinate + Orthophosphate (R03083, EC 4.2.3.4). Catalysed by 3-dehydroquinate synthase: aroB (NDS46_17805).
3. 3-Dehydroquinate => 3-Dehydroshikimate. 3-Dehydroquinate <=> 3-Dehydroshikimate + H2O (R03084, EC 4.2.1.10). Catalysed by 3-dehydroquinate dehydratase II: aroQ (NDS46_18515).
4. 3-Dehydroshikimate => Shikimate. Shikimate + NADP+ <=> 3-Dehydroshikimate + NADPH + H+ (R02413, EC 1.1.1.25). Catalysed by shikimate dehydrogenase: aroE (NDS46_08885).
5. Shikimate => Shikimate 3-phosphate. ATP + Shikimate <=> ADP + Shikimate 3-phosphate (R02412, EC 2.7.1.71). Catalysed by shikimate kinase: NDS46_09735.
6. Shikimate 3-phosphate => 5-O-(1-Carboxyvinyl)-3-phosphoshikimate. Phosphoenolpyruvate + Shikimate 3-phosphate <=> Orthophosphate + 5-O-(1-Carboxyvinyl)-3-phosphoshikimate (R03460, EC 2.5.1.19). Catalysed by 3-phosphoshikimate 1-carboxyvinyltransferase: aroA (NDS46_09745).
7. 5-O-(1-Carboxyvinyl)-3-phosphoshikimate => Chorismate. 5-O-(1-Carboxyvinyl)-3-phosphoshikimate <=> Chorismate + Orthophosphate (R01714, EC 4.2.3.5). Catalysed by chorismate synthase: aroC (NDS46_17810).

Glycolysis, core module involving three-carbon compounds (module M00002, complete in this genome):
1. Glycerone phosphate <=> D-Glyceraldehyde 3-phosphate. D-Glyceraldehyde 3-phosphate <=> Glycerone phosphate (R01015, EC 5.3.1.1). Catalysed by triosephosphate isomerase (TIM): tpiA (NDS46_01220).
2. D-Glyceraldehyde 3-phosphate <=> 3-Phospho-D-glyceroyl phosphate. D-Glyceraldehyde 3-phosphate + Orthophosphate + NAD+ <=> 3-Phospho-D-glyceroyl phosphate + NADH + H+ (R01061, EC 1.2.1.12, 1.2.1.59). Catalysed by glyceraldehyde 3-phosphate dehydrogenase (phosphorylating): gap (NDS46_01210); glyceraldehyde-3-phosphate dehydrogenase (NAD(P)+) (phosphorylating): gap (NDS46_22410). Alternatively: D-Glyceraldehyde 3-phosphate + Orthophosphate + NADP+ <=> 3-Phospho-D-glyceroyl phosphate + NADPH + H+ (R01063, EC 1.2.1.59). Catalysed by glyceraldehyde-3-phosphate dehydrogenase (NAD(P)+) (phosphorylating): gap.
3. 3-Phospho-D-glyceroyl phosphate <=> 3-Phospho-D-glycerate. ATP + 3-Phospho-D-glycerate <=> ADP + 3-Phospho-D-glyceroyl phosphate (R01512, EC 2.7.2.3). Catalysed by phosphoglycerate kinase: NDS46_01215.
4. 3-Phospho-D-glycerate <=> 2-Phospho-D-glycerate. 2-Phospho-D-glycerate <=> 3-Phospho-D-glycerate (R01518, EC 5.4.2.11, 5.4.2.12). Catalysed by 2,3-bisphosphoglycerate-dependent phosphoglycerate mutase: gpmA (NDS46_25590); 2,3-bisphosphoglycerate-independent phosphoglycerate mutase: gpmI (NDS46_01225).
5. 2-Phospho-D-glycerate <=> Phosphoenolpyruvate. 2-Phospho-D-glycerate <=> Phosphoenolpyruvate + H2O (R00658, EC 4.2.1.11). Catalysed by enolase 1/2/3: eno (NDS46_01230).
6. Phosphoenolpyruvate => Pyruvate. ATP + Pyruvate <=> ADP + Phosphoenolpyruvate (R00200, EC 2.7.1.40). Catalysed by pyruvate kinase: pyk (NDS46_21435).

Ornithine biosynthesis, glutamate => ornithine (module M00028, complete in this genome):
1. L-Glutamate => N-Acetyl-L-glutamate. Acetyl-CoA + L-Glutamate <=> CoA + N-Acetyl-L-glutamate (R00259, EC 2.3.1.1). Catalysed by amino-acid N-acetyltransferase: NDS46_09015; glutamate N-acetyltransferase / amino-acid N-acetyltransferase: argJ (NDS46_27205).
2. N-Acetyl-L-glutamate => N-Acetyl-L-glutamate 5-phosphate. ATP + N-Acetyl-L-glutamate <=> ADP + N-Acetyl-L-glutamate 5-phosphate (R02649, EC 2.7.2.8). Catalysed by acetylglutamate kinase: argB (NDS46_27200).
3. N-Acetyl-L-glutamate 5-phosphate => N-Acetyl-L-glutamate 5-semialdehyde. N-Acetyl-L-glutamate 5-semialdehyde + Orthophosphate + NADP+ <=> N-Acetyl-L-glutamate 5-phosphate + NADPH + H+ (R03443, EC 1.2.1.38). Catalysed by N-acetyl-gamma-glutamyl-phosphate reductase: argC (NDS46_27210).
4. N-Acetyl-L-glutamate 5-semialdehyde => N-Acetylornithine. N-Acetylornithine + 2-Oxoglutarate <=> N-Acetyl-L-glutamate 5-semialdehyde + L-Glutamate (R02283, EC 2.6.1.11). Catalysed by acetylornithine/N-succinyldiaminopimelate aminotransferase: NDS46_27195.
5. N-Acetylornithine => L-Ornithine. N-Acetylornithine + L-Glutamate <=> L-Ornithine + N-Acetyl-L-glutamate (R02282, EC 2.3.1.35). Catalysed by glutamate N-acetyltransferase / amino-acid N-acetyltransferase: argJ.

Serine biosynthesis, glycerate-3P => serine (module M00020, complete in this genome):
1. 3-Phospho-D-glycerate <=> 3-Phosphonooxypyruvate. 3-Phospho-D-glycerate + NAD+ <=> 3-Phosphonooxypyruvate + NADH + H+ (R01513, EC 1.1.1.95). Catalysed by D-3-phosphoglycerate dehydrogenase / 2-oxoglutarate reductase: serA (NDS46_18010).
2. 3-Phosphonooxypyruvate <=> O-Phospho-L-serine. O-Phospho-L-serine + 2-Oxoglutarate <=> 3-Phosphonooxypyruvate + L-Glutamate (R04173, EC 2.6.1.52). Catalysed by phosphoserine aminotransferase: serC (NDS46_22070).
3. O-Phospho-L-serine => L-Serine. O-Phospho-L-serine + H2O <=> L-Serine + Orthophosphate (R00582, EC 3.1.3.3). Catalysed by phosphoserine phosphatase: NDS46_17170.

Citrate cycle, first carbon oxidation, oxaloacetate => 2-oxoglutarate (module M00010, complete in this genome):
1. Oxaloacetate + Acetyl-CoA => Citrate. Citrate + CoA <=> Acetyl-CoA + H2O + Oxaloacetate (R00351, EC 2.3.3.1, 2.3.3.5). Catalysed by citrate synthase: citZ (NDS46_21390); 2-methylcitrate synthase: citZ (NDS46_21390), prpC (NDS46_12780).
2. Citrate => Isocitrate. Citrate <=> cis-Aconitate + H2O (R01325, EC 4.2.1.3). Catalysed by aconitate hydratase: acnA (NDS46_03025). Then: Isocitrate <=> cis-Aconitate + H2O (R01900, EC 4.2.1.3). Catalysed by aconitate hydratase: acnA. Alternatively: Citrate <=> Isocitrate (R01324, EC 4.2.1.3). Catalysed by aconitate hydratase: acnA.
3. Isocitrate => 2-Oxoglutarate. Isocitrate + NADP+ <=> Oxalosuccinate + NADPH + H+ (R01899, EC 1.1.1.42). Catalysed by isocitrate dehydrogenase: icd (NDS46_21385). Then: Oxalosuccinate <=> 2-Oxoglutarate + CO2 (R00268, EC 1.1.1.42). Catalysed by isocitrate dehydrogenase: icd. Alternatively: Isocitrate + NADP+ <=> 2-Oxoglutarate + CO2 + NADPH + H+ (R00267, EC 1.1.1.42). Catalysed by isocitrate dehydrogenase: icd.

Proline biosynthesis, glutamate => proline (module M00015, complete in this genome):
1. L-Glutamate => L-Glutamyl 5-phosphate. ATP + L-Glutamate <=> ADP + L-Glutamyl 5-phosphate (R00239, EC 2.7.2.11). Catalysed by glutamate 5-kinase: proB (NDS46_17535).
2. L-Glutamyl 5-phosphate => L-Glutamate 5-semialdehyde. L-Glutamate 5-semialdehyde + Orthophosphate + NADP+ <=> L-Glutamyl 5-phosphate + NADPH + H+ (R03313, EC 1.2.1.41). Catalysed by glutamate-5-semialdehyde dehydrogenase: NDS46_17540.
3. L-Glutamate 5-semialdehyde => (S)-1-Pyrroline-5-carboxylate. L-Glutamate 5-semialdehyde <=> (S)-1-Pyrroline-5-carboxylate + H2O (R03314). Non-enzymatic.
4. (S)-1-Pyrroline-5-carboxylate => L-Proline. L-Proline + NADP+ <=> (S)-1-Pyrroline-5-carboxylate + NADPH + H+ (R01251, EC 1.5.1.2). Catalysed by pyrroline-5-carboxylate reductase: proC (NDS46_17545).

Arginine biosynthesis, ornithine => arginine (module M00844, complete in this genome):
1. Carbamoyl phosphate + L-Ornithine => L-Citrulline. Carbamoyl phosphate + L-Ornithine <=> Orthophosphate + L-Citrulline (R01398, EC 2.1.3.3). Catalysed by ornithine carbamoyltransferase: argF (NDS46_27190).
2. L-Citrulline + L-Aspartate => N-(L-Arginino)succinate. ATP + L-Citrulline + L-Aspartate <=> AMP + Diphosphate + N-(L-Arginino)succinate (R01954, EC 6.3.4.5). Catalysed by argininosuccinate synthase: NDS46_27185.
3. N-(L-Arginino)succinate => L-Arginine + Fumarate. N-(L-Arginino)succinate <=> Fumarate + L-Arginine (R01086, EC 4.3.2.1). Catalysed by argininosuccinate lyase: NDS46_12770, argH (NDS46_21770), argH (NDS46_27180).

Cysteine biosynthesis, serine => cysteine (module M00021, complete in this genome):
1. L-Serine => O-Acetyl-L-serine. L-Serine + Acetyl-CoA <=> O-Acetyl-L-serine + CoA (R00586, EC 2.3.1.30). Catalysed by serine O-acetyltransferase: cysE (NDS46_26765).
2. O-Acetyl-L-serine + Hydrogen sulfide => L-Cysteine. O-Acetyl-L-serine + Hydrogen sulfide <=> L-Cysteine + Acetate (R00897, EC 2.5.1.47). Catalysed by cysteine synthase: cysK (NDS46_00345).

Lysine biosynthesis, succinyl-DAP pathway, aspartate => lysine (module M00016, partly present):
1. L-Aspartate => 4-Phospho-L-aspartate. Reaction R00480 (dapG, NDS46_18495), as in step 1 of module M00017.
2. 4-Phospho-L-aspartate => L-Aspartate 4-semialdehyde. Reaction R02291 (NDS46_10985), as in step 2 of module M00017.
3. L-Aspartate 4-semialdehyde => (2S,4S)-4-Hydroxy-2,3,4,5-tetrahydrodipicolinate. Reaction R10147 (dapA, hpaI), as in step 3 of module M00526.
4. (2S,4S)-4-Hydroxy-2,3,4,5-tetrahydrodipicolinate => 2,3,4,5-Tetrahydrodipicolinate. Reaction R04198 (dapB), as in step 4 of module M00526. Alternatively: Reaction R04199 (dapB), as in step 4 of module M00526.
5. 2,3,4,5-Tetrahydrodipicolinate => N-Succinyl-2-L-amino-6-oxoheptanedioate. Reaction R04365.
6. N-Succinyl-2-L-amino-6-oxoheptanedioate => N-Succinyl-LL-2,6-diaminoheptanedioate. N-Succinyl-LL-2,6-diaminoheptanedioate + 2-Oxoglutarate <=> N-Succinyl-2-L-amino-6-oxoheptanedioate + L-Glutamate (R04475, EC 2.6.1.17). Catalysed by acetylornithine/N-succinyldiaminopimelate aminotransferase: NDS46_27195.
7. N-Succinyl-LL-2,6-diaminoheptanedioate => LL-2,6-Diaminoheptanedioate. N-Succinyl-LL-2,6-diaminoheptanedioate + H2O <=> Succinate + LL-2,6-Diaminoheptanedioate (R02734, EC 3.5.1.18). Catalysed by succinyl-diaminopimelate desuccinylase: NDS46_05850, pepV (NDS46_25600).
8. LL-2,6-Diaminoheptanedioate => meso-2,6-Diaminoheptanedioate. Reaction R02735.
9. meso-2,6-Diaminoheptanedioate => L-Lysine. Reaction R00451 (lysA), as in step 7 of module M00526.

Tryptophan biosynthesis, chorismate => tryptophan (module M00023, partly present):
1. Chorismate => Anthranilate. Chorismate + Ammonia <=> Anthranilate + Pyruvate + H2O (R00985, EC 4.1.3.27). Catalysed by anthranilate synthase component I: trpE (NDS46_17795). Alternatively: Chorismate + L-Glutamine <=> Anthranilate + Pyruvate + L-Glutamate (R00986, EC 4.1.3.27). Catalysed by anthranilate synthase component I: trpE.
2. Anthranilate => N-(5-Phospho-D-ribosyl)anthranilate. N-(5-Phospho-D-ribosyl)anthranilate + Diphosphate <=> Anthranilate + 5-Phospho-alpha-D-ribose 1-diphosphate (R01073, EC 2.4.2.18). Catalysed by anthranilate phosphoribosyltransferase: trpD (NDS46_17790).
3. N-(5-Phospho-D-ribosyl)anthranilate <=> 1-(2-Carboxyphenylamino)-1-deoxy-D-ribulose 5-phosphate (R03509, EC 5.3.1.24). Catalysed by phosphoribosylanthranilate isomerase: NDS46_17780.
4. 1-(2-Carboxyphenylamino)-1-deoxy-D-ribulose 5-phosphate => Indoleglycerol phosphate. 1-(2-Carboxyphenylamino)-1-deoxy-D-ribulose 5-phosphate <=> Indoleglycerol phosphate + CO2 + H2O (R03508, EC 4.1.1.48). Catalysed by indole-3-glycerol phosphate synthase: trpC (NDS46_17785).
5. Indoleglycerol phosphate => L-Tryptophan. L-Serine + Indoleglycerol phosphate <=> L-Tryptophan + D-Glyceraldehyde 3-phosphate + H2O (R02722, EC 4.2.1.20). Catalysed by tryptophan synthase alpha chain: trpA (NDS46_17770); tryptophan synthase beta chain: trpB (NDS46_03150), trpB (NDS46_17775).

Histidine biosynthesis, PRPP => histidine (module M00026, partly present):
1. 5-Phospho-alpha-D-ribose 1-diphosphate => 1-(5-Phospho-D-ribosyl)-ATP. 1-(5-Phospho-D-ribosyl)-ATP + Diphosphate <=> ATP + 5-Phospho-alpha-D-ribose 1-diphosphate (R01071, EC 2.4.2.17). Catalysed by ATP phosphoribosyltransferase: hisG (NDS46_00975).
2. 1-(5-Phospho-D-ribosyl)-ATP => Phosphoribosyl-AMP. Reaction R04035.
3. Phosphoribosyl-AMP => 5-(5-Phospho-D-ribosylaminoformimino)-1-(5-phosphoribosyl)-imidazole-4-carboxamide. Reaction R04037.
4. 5-(5-Phospho-D-ribosylaminoformimino)-1-(5-phosphoribosyl)-imidazole-4-carboxamide <=> N-(5'-Phospho-D-1'-ribulosylformimino)-5-amino-1-(5''-phospho-D-ribosyl)-4-imidazolecarboxamide (R04640, EC 5.3.1.16). Catalysed by phosphoribosylformimino-5-aminoimidazole carboxamide ribotide isomerase: hisA (NDS46_00995).
5. N-(5'-Phospho-D-1'-ribulosylformimino)-5-amino-1-(5''-phospho-D-ribosyl)-4-imidazolecarboxamide => D-erythro-1-(Imidazol-4-yl)glycerol 3-phosphate. N-(5'-Phospho-D-1'-ribulosylformimino)-5-amino-1-(5''-phospho-D-ribosyl)-4-imidazolecarboxamide + L-Glutamine <=> D-erythro-1-(Imidazol-4-yl)glycerol 3-phosphate + 1-(5'-Phosphoribosyl)-5-amino-4-imidazolecarboxamide + L-Glutamate (R04558, EC 4.3.2.10). Catalysed by imidazole glycerol-phosphate synthase subunit HisF: hisF (NDS46_01000); imidazole glycerol-phosphate synthase subunit HisH: hisH (NDS46_00990).
6. D-erythro-1-(Imidazol-4-yl)glycerol 3-phosphate => 3-(Imidazol-4-yl)-2-oxopropyl phosphate. D-erythro-1-(Imidazol-4-yl)glycerol 3-phosphate <=> 3-(Imidazol-4-yl)-2-oxopropyl phosphate + H2O (R03457, EC 4.2.1.19). Catalysed by imidazoleglycerol-phosphate dehydratase: hisB (NDS46_00985).
7. 3-(Imidazol-4-yl)-2-oxopropyl phosphate => L-Histidinol phosphate. L-Histidinol phosphate + 2-Oxoglutarate <=> 3-(Imidazol-4-yl)-2-oxopropyl phosphate + L-Glutamate (R03243, EC 2.6.1.9). Catalysed by histidinol-phosphate aminotransferase: hisC (NDS46_13800), hisC (NDS46_17765).
8. L-Histidinol phosphate => L-Histidinol. L-Histidinol phosphate + H2O <=> L-Histidinol + Orthophosphate (R03013, EC 3.1.3.15). Catalysed by histidinol-phosphatase (PHP family): NDS46_06980.
9. L-Histidinol => L-Histidinal. L-Histidinol + NAD+ <=> L-Histidinal + NADH + H+ (R03012, EC 1.1.1.23). Catalysed by histidinol dehydrogenase: hisD (NDS46_00980).
10. L-Histidinal => L-Histidine. L-Histidinal + H2O + NAD+ <=> L-Histidine + NADH + H+ (R01163, EC 1.1.1.23). Catalysed by histidinol dehydrogenase: hisD.

Pentose phosphate pathway, non-oxidative phase, fructose-6P => ribose-5P (module M00007, partly present):
1. D-Fructose 6-phosphate + D-Glyceraldehyde 3-phosphate <=> D-Erythrose 4-phosphate + D-Xylulose 5-phosphate (R01067, EC 2.2.1.1). Catalysed by transketolase: tkt (NDS46_08755), tkt (NDS46_24090).
2. D-Erythrose 4-phosphate + D-Fructose 6-phosphate <=> Sedoheptulose 7-phosphate + D-Glyceraldehyde 3-phosphate. Reaction R08575.
3. Sedoheptulose 7-phosphate + D-Glyceraldehyde 3-phosphate <=> D-Ribose 5-phosphate + D-Xylulose 5-phosphate (R01641, EC 2.2.1.1). Catalysed by transketolase: tkt.
4. D-Xylulose 5-phosphate <=> D-Ribulose 5-phosphate. D-Ribulose 5-phosphate <=> D-Xylulose 5-phosphate (R01529, EC 5.1.3.1). Catalysed by ribulose-phosphate 3-epimerase: rpe (NDS46_10000).
5. D-Ribulose 5-phosphate <=> D-Ribose 5-phosphate. D-Ribose 5-phosphate <=> D-Ribulose 5-phosphate (R01056, EC 5.3.1.6). Catalysed by ribose 5-phosphate isomerase A: rpiA (NDS46_19505); ribose 5-phosphate isomerase B: rpiB (NDS46_08735), rpiB (NDS46_27695).

Phenylalanine biosynthesis, chorismate => phenylpyruvate => phenylalanine (module M00024, partly present):
1. Chorismate <=> Prephenate (R01715, EC 5.4.99.5). Catalysed by chorismate mutase: aroH (NDS46_17800); chorismate mutase: NDS46_07675; 3-deoxy-7-phosphoheptulonate synthase / chorismate mutase: NDS46_16095.
2. Prephenate => Phenylpyruvate. Prephenate <=> Phenylpyruvate + H2O + CO2 (R01373, EC 4.2.1.51). Catalysed by prephenate dehydratase: pheA (NDS46_07695).
3. Phenylpyruvate => L-Phenylalanine. L-Phenylalanine + 2-Oxoglutarate <=> Phenylpyruvate + L-Glutamate (R00694, EC 2.6.1.9). Catalysed by histidinol-phosphate aminotransferase: hisC.

Tyrosine biosynthesis, chorismate => HPP => tyrosine (module M00025, partly present):
1. Chorismate => Prephenate. Reaction R01715 (aroH, NDS46_07675, NDS46_16095), as in step 1 of module M00024.
2. Prephenate => 3-(4-Hydroxyphenyl)pyruvate. Prephenate + NAD+ <=> 3-(4-Hydroxyphenyl)pyruvate + CO2 + NADH + H+ (R01728, EC 1.3.1.12). Catalysed by prephenate dehydrogenase: NDS46_17760.
3. 3-(4-Hydroxyphenyl)pyruvate => L-Tyrosine. L-Tyrosine + 2-Oxoglutarate <=> 3-(4-Hydroxyphenyl)pyruvate + L-Glutamate (R00734, EC 2.6.1.9). Catalysed by histidinol-phosphate aminotransferase: hisC.

Isoleucine biosynthesis, pyruvate => 2-oxobutanoate (module M00535, partly present):
1. Pyruvate => (R)-2-Methylmalate. Reaction R07399.
2. (R)-2-Methylmalate => 2-Methylmaleate. (R)-2-Methylmalate <=> 2-Methylmaleate + H2O (R03896, EC 4.2.1.35). Catalysed by 3-isopropylmalate/(R)-2-methylmalate dehydratase large subunit: leuC (NDS46_17505); 3-isopropylmalate/(R)-2-methylmalate dehydratase small subunit: leuD (NDS46_17500).
3. 2-Methylmaleate => D-erythro-3-Methylmalate. 2-Methylmaleate + H2O <=> D-erythro-3-Methylmalate (R03898, EC 4.2.1.35). Catalysed by 3-isopropylmalate/(R)-2-methylmalate dehydratase large subunit: leuC; 3-isopropylmalate/(R)-2-methylmalate dehydratase small subunit: leuD.
4. D-erythro-3-Methylmalate => 2-Oxobutanoate. 2-Oxobutanoate + CO2 + NADH + H+ <=> D-erythro-3-Methylmalate + NAD+ (R00994, EC 1.1.1.85). Catalysed by 3-isopropylmalate dehydrogenase: leuB (NDS46_22815).

Formaldehyde assimilation, ribulose monophosphate pathway (module M00345, partly present):
1. D-Ribulose 5-phosphate + Formaldehyde <=> D-arabino-Hex-3-ulose 6-phosphate. Reaction R05338.
2. D-arabino-Hex-3-ulose 6-phosphate <=> D-Fructose 6-phosphate. Reaction R05339.
3. D-Fructose 6-phosphate <=> D-Fructose 1,6-bisphosphate. ATP + D-Fructose 6-phosphate <=> ADP + D-Fructose 1,6-bisphosphate (R00756, EC 2.7.1.11). Catalysed by 6-phosphofructokinase 1: pfkA (NDS46_20985).
4. D-Fructose 1,6-bisphosphate <=> D-Glyceraldehyde 3-phosphate. D-Fructose 1,6-bisphosphate <=> Glycerone phosphate + D-Glyceraldehyde 3-phosphate (R01068, EC 4.1.2.13). Catalysed by fructose-bisphosphate aldolase, class I: NDS46_08490; fructose-bisphosphate aldolase, class II: fba (NDS46_00770).

Further reactions:
* L-Threonine => 2-Oxobutanoate. L-Threonine <=> 2-Oxobutanoate + Ammonia (R00996, EC 4.3.1.19). Catalysed by threonine dehydratase: ilvA (NDS46_27965).
* L-Methionine => S-Adenosyl-L-methionine. Orthophosphate + Diphosphate + S-Adenosyl-L-methionine <=> ATP + L-Methionine + H2O (R00177, EC 2.5.1.6). Catalysed by S-adenosylmethionine synthetase: metK (NDS46_27445).
* S-Adenosyl-L-homocysteine => S-Ribosyl-L-homocysteine. S-Adenosyl-L-homocysteine + H2O <=> S-Ribosyl-L-homocysteine + Adenine (R00194, EC 3.2.2.9). Catalysed by adenosylhomocysteine nucleosidase: NDS46_09785.
* L-Arginine => L-Ornithine + Urea. L-Arginine + H2O <=> L-Ornithine + Urea (R00551, EC 3.5.3.1). Catalysed by arginase: rocF (NDS46_24350).
* O-Phospho-L-homoserine => L-Threonine. O-Phospho-L-homoserine + H2O <=> L-Threonine + Orthophosphate (R01466, EC 4.2.3.1). Catalysed by threonine synthase: thrC (NDS46_07685).
* L-Arogenate => L-Phenylalanine. L-Arogenate <=> L-Phenylalanine + H2O + CO2 (R00691, EC 4.2.1.51). Catalysed by prephenate dehydratase: pheA.
* D-Ribose 5-phosphate => 5-Phospho-alpha-D-ribose 1-diphosphate. ATP + D-Ribose 5-phosphate <=> AMP + 5-Phospho-alpha-D-ribose 1-diphosphate (R01049, EC 2.7.6.1). Catalysed by ribose-phosphate pyrophosphokinase: NDS46_00190.
* L-Aspartate 4-semialdehyde => L-2,4-Diaminobutanoate. L-Glutamate + L-Aspartate 4-semialdehyde <=> 2-Oxoglutarate + L-2,4-Diaminobutanoate (R06977, EC 2.6.1.76). Catalysed by diaminobutyrate-2-oxoglutarate transaminase: ectB (NDS46_25645), ectB (NDS46_26210).
* 3-Methyl-2-oxobutanoic acid => alpha-Isopropylmalate. alpha-Isopropylmalate + CoA <=> Acetyl-CoA + 3-Methyl-2-oxobutanoic acid + H2O (R01213, EC 2.3.3.13). Catalysed by 2-isopropylmalate synthase: cimA (NDS46_20855), NDS46_22960, NDS46_24930.
* alpha-Isopropylmalate => (2R,3S)-3-Isopropylmalate. (2R,3S)-3-Isopropylmalate <=> alpha-Isopropylmalate (R10170, EC 4.2.1.33). Catalysed by 3-isopropylmalate/(R)-2-methylmalate dehydratase large subunit: leuC; 3-isopropylmalate/(R)-2-methylmalate dehydratase small subunit: leuD.
* (2R,3S)-3-Isopropylmalate => 4-Methyl-2-oxopentanoate. (2R,3S)-3-Isopropylmalate + NAD+ <=> 4-Methyl-2-oxopentanoate + CO2 + NADH + H+ (R10052, EC 1.1.1.85). Catalysed by 3-isopropylmalate dehydrogenase: leuB.
* L-Aspartate => L-Asparagine. ATP + L-Aspartate + L-Glutamine + H2O <=> AMP + Diphosphate + L-Asparagine + L-Glutamate (R00578, EC 6.3.5.4). Catalysed by asparagine synthase (glutamine-hydrolysing): NDS46_02040, asnB (NDS46_02655), asnB (NDS46_07375).
* L-Glutamate => L-Glutamine. ATP + L-Glutamate + Ammonia <=> ADP + Orthophosphate + L-Glutamine (R00253, EC 6.3.1.2). Catalysed by glutamine synthetase: glnA (NDS46_17245), glnA (NDS46_22105).
* L-Glutamine => L-Glutamate. 2 L-Glutamate + NADP+ <=> L-Glutamine + 2-Oxoglutarate + NADPH + H+ (R00114, EC 1.4.1.13). Catalysed by glutamate synthase (NADPH) large chain: gltB (NDS46_25040); glutamate synthase (NADPH) small chain: NDS46_16980.
* Glycine <=> L-Serine. 5,10-Methylenetetrahydrofolate + Glycine + H2O <=> Tetrahydrofolate + L-Serine (R00945, EC 2.1.2.1). Catalysed by glycine hydroxymethyltransferase: NDS46_27685.
* L-Serine => Pyruvate. L-Serine <=> Pyruvate + Ammonia (R00220, EC 4.3.1.17, 4.3.1.19). Catalysed by L-serine dehydratase: sdaAA (NDS46_08145), sdaAB (NDS46_08150), sdaAB (NDS46_20630), sdaAA (NDS46_20635), sdaAA (NDS46_27780), sdaAB (NDS46_27785); threonine dehydratase: ilvA.
* (S)-1-Pyrroline-5-carboxylate => L-Proline. L-Proline + NAD+ <=> (S)-1-Pyrroline-5-carboxylate + NADH + H+ (R01248, EC 1.5.1.2). Catalysed by pyrroline-5-carboxylate reductase: proC.
* O-Phospho-L-serine => L-Cysteine. O-Phospho-L-serine + Hydrogen sulfide <=> L-Cysteine + Orthophosphate (R07274, EC 2.5.1.47). Catalysed by cysteine synthase: cysK.
* L-Histidinol => L-Histidine. L-Histidinol + 2 NAD+ + H2O <=> L-Histidine + 2 NADH + 2 H+ (R01158, EC 1.1.1.23). Catalysed by histidinol dehydrogenase: hisD.
* L-Leucine <=> 4-Methyl-2-oxopentanoate. L-Leucine + 2-Oxoglutarate <=> 4-Methyl-2-oxopentanoate + L-Glutamate (R01090, EC 2.6.1.42). Catalysed by branched-chain amino acid aminotransferase: ilvE.

Modules complete in this genome:
* Lysine biosynthesis, DAP dehydrogenase pathway, aspartate => lysine (M00526)
* Valine/isoleucine biosynthesis, pyruvate => valine / 2-oxobutanoate => isoleucine (M00019)
* Serine biosynthesis, glycerate-3P => serine (M00020)
* Cysteine biosynthesis, serine => cysteine (M00021)
* Shikimate pathway, phosphoenolpyruvate + erythrose-4P => chorismate (M00022)
* Ornithine biosynthesis, glutamate => ornithine (M00028)
* Ectoine biosynthesis, aspartate => ectoine (M00033)
* Citrate cycle, first carbon oxidation, oxaloacetate => 2-oxoglutarate (M00010)
* Glycolysis, core module involving three-carbon compounds (M00002)
* PRPP biosynthesis, ribose-5P => PRPP (M00005)
* Proline biosynthesis, glutamate => proline (M00015)
* Methionine biosynthesis, aspartate => homoserine => methionine (M00017)
* Threonine biosynthesis, aspartate => homoserine => threonine (M00018)
* Isoleucine biosynthesis, threonine => 2-oxobutanoate => isoleucine (M00570)
* Leucine biosynthesis, 2-oxoisovalerate => 2-oxoisocaproate (M00432)
* Arginine biosynthesis, ornithine => arginine (M00844)
